One subsystem of AGORA2 Lactobacillus paracasei 32G, a genome-scale metabolic model of Lactobacillus paracasei 32G, version 2.01: 4 reactions and 4 genes.
Reactions are grouped by the subsystem they have in other AGORA2 strains.

reaction | equation | compartment | EC | gene rule | PMID
L-ascorbate 6-phosphate lactonase | L-ascorbate-6-phosphate + Water => 3-keto-L-gulonate-6-phosphate + proton | cytoplasm | 3.1.1.- | LCA32G_RS13575 | -
galactarate dehydratase | D-Galactarate => 5-Dehydro-4-deoxy-D-glucarate + Water | cytoplasm | 4.2.1.42 | WP_003575753.1 or LCA32G_RS09860 | -
glucarate dehydratase | D-glucarate(2-) => 5-Dehydro-4-deoxy-D-glucarate + Water | cytoplasm | 4.2.1.40 | WP_003573139.1 | -
D-glucarate hydro-lyase | D-glucarate(2-) => 2-Dehydro-3-deoxy-D-glucarate + Water | cytoplasm | 4.2.1.40 | WP_003573139.1 | -

Subsystem: Ascorbate and aldarate metabolism